# De Novo Triacylglycerol Biosynthesis TG(14:1(9Z)/18:2(9Z,12Z)/20:0) (SMP0064516, PW065526)

Organism: Mus musculus
Category: Metabolite Pathway / Metabolic

## Description
A triglyceride (TG, triacylglycerol, TAG, or triacylglyceride) is an ester derived from glycerol and three fatty acids. Triglycerides are the main constituents of body fat in humans and other animals, as well as vegetable fat. They are also present in the blood to enable the bidirectional transference of adipose fat and blood glucose from the liver, and are a major component of human skin oils (Wikipedia). De novo biosynthesis of triglycerides is also known as the phosphatidic acid pathway, and it is mainly associated with the liver and adipose tissue. All membrane-localized enzymes are coloured dark green in the image. First, dihydroxyacetone phosphate (or glycerone phosphate) from glycolysis is used by the cytosolic enzyme glycerol-3-phosphate dehydrogenase [NAD(+)] to synthesize sn-glycerol 3-phosphate. Second, the mitochondrial outer membrane enzyme glycerol-3-phosphate acyltransferase esterifies an acyl-group to the sn-1 position of sn-glycerol 3-phosphate to form 1-acyl-sn-glycerol 3-phosphate (lysophosphatidic acid or LPA). The next three steps are localized to the endoplasmic reticulum membrane. The enzyme 1-acyl-sn-glycerol-3-phosphate acyltransferase converts LPA into phosphatidic acid (1,2-diacyl-sn-glycerol 3-phosphate) by esterifying an acyl-group to the sn-2 position of the glycerol backbone. Next, magnesium-dependent phosphatidate phosphatase catalyzes the conversion of phosphatidic acid into diacylglycerol. Last, the enzyme diacylglycerol O-acyltransferase synthesizes triacylglycerol from diacylglycerol and a fatty acyl-CoA.

## Reactions
1. NADH + Dihydroxyacetone phosphate + Hydrogen Ion => NAD + Glycerol 3-phosphate; catalyst: Glycerol-3-phosphate dehydrogenase [NAD(+)], cytoplasmic (Gpd1)
2. Myristoleoyl-CoA + Glycerol 3-phosphate => Coenzyme A + LPA(14:1(9Z)/0:0); catalyst: Glycerol-3-phosphate acyltransferase 1, mitochondrial (Gpam)
3. Transport: LPA(14:1(9Z)/0:0) [Mitochondrial Outer Membrane] => LPA(14:1(9Z)/0:0) [Endoplasmic Reticulum Membrane]
4. Linoleoyl-CoA + LPA(14:1(9Z)/0:0) => Coenzyme A + PA(14:1(9Z)/18:2(9Z,12Z)); catalyst: 1-acyl-sn-glycerol-3-phosphate acyltransferase beta (Agpat2)
5. Water + PA(14:1(9Z)/18:2(9Z,12Z)) => DG(14:1(9Z)/18:2(9Z,12Z)/0:0) + Phosphate; catalyst: Phosphatidate phosphatase LPIN1 (Lpin1)
6. Eicosanoyl-CoA + DG(14:1(9Z)/18:2(9Z,12Z)/0:0) => Coenzyme A + TG(14:1(9Z)/18:2(9Z,12Z)/20:0); catalyst: Diacylglycerol O-acyltransferase 1 (Dgat1)

## Linked pathways
Glycolysis via Dihydroxyacetone phosphate

## Proteins
Diacylglycerol O-acyltransferase 1 (Dgat1, Q9Z2A7); Glycerol-3-phosphate acyltransferase 1, mitochondrial (Gpam, Q61586); Phosphatidate phosphatase LPIN1 (Lpin1, Q91ZP3); 1-acyl-sn-glycerol-3-phosphate acyltransferase beta (Agpat2, Q8K3K7); Glycerol-3-phosphate dehydrogenase [NAD(+)], cytoplasmic (Gpd1, P13707)

## Metabolites
Coenzyme A; DG(14:1(9Z)/18:2(9Z,12Z)/0:0); Dihydroxyacetone phosphate; Eicosanoyl-CoA; Glycerol 3-phosphate; Hydrogen Ion; LPA(14:1(9Z)/0:0); Linoleoyl-CoA; Myristoleoyl-CoA; NAD; NADH; PA(14:1(9Z)/18:2(9Z,12Z)); Phosphate; TG(14:1(9Z)/18:2(9Z,12Z)/20:0); Water

## References
PMID 8944226, PMID 3027100, PMID 3755721, PMID 3015943, PMID 11792863, PMID 11138012, PMID 16141072